A KEGG organism pathway
Organism: Scrofimicrobium appendicitidis (Prokaryotes > Bacteria > Actinomycetota > Scrofimicrobium)
The steps and any description are KEGG's general ones. This genome's genes are matched to them by orthology.
Only part of this genome's gene assignments is listed here.

## Reaction sequence 1
1. D-Fructose 6-phosphate => D-Glucosamine 6-phosphate. L-Glutamine + D-Fructose 6-phosphate <=> L-Glutamate + D-Glucosamine 6-phosphate (R00768, EC 2.6.1.16). Catalysed by glutamine---fructose-6-phosphate transaminase (isomerizing): glmS (SAC06_04315).
2. D-Glucosamine 6-phosphate => alpha-D-Glucosamine 1-phosphate. alpha-D-Glucosamine 1-phosphate <=> D-Glucosamine 6-phosphate (R02060, EC 5.4.2.10). Catalysed by phosphoglucosamine mutase: glmM (SAC06_08220).
3. alpha-D-Glucosamine 1-phosphate => N-Acetyl-alpha-D-glucosamine 1-phosphate. Acetyl-CoA + alpha-D-Glucosamine 1-phosphate <=> CoA + N-Acetyl-alpha-D-glucosamine 1-phosphate (R05332, EC 2.3.1.157). Catalysed by bifunctional UDP-N-acetylglucosamine pyrophosphorylase / glucosamine-1-phosphate N-acetyltransferase: SAC06_03365.
4. N-Acetyl-alpha-D-glucosamine 1-phosphate => UDP-N-acetyl-alpha-D-glucosamine. UTP + N-Acetyl-alpha-D-glucosamine 1-phosphate <=> Diphosphate + UDP-N-acetyl-alpha-D-glucosamine (R00416, EC 2.7.7.23). Catalysed by bifunctional UDP-N-acetylglucosamine pyrophosphorylase / glucosamine-1-phosphate N-acetyltransferase: SAC06_03365.
5. UDP-N-acetyl-alpha-D-glucosamine => UDP-N-acetyl-3-(1-carboxyvinyl)-D-glucosamine. Phosphoenolpyruvate + UDP-N-acetyl-alpha-D-glucosamine <=> UDP-N-acetyl-3-(1-carboxyvinyl)-D-glucosamine + Orthophosphate (R00660, EC 2.5.1.7). Catalysed by UDP-N-acetylglucosamine 1-carboxyvinyltransferase: murA (SAC06_03710).
6. UDP-N-acetyl-3-(1-carboxyvinyl)-D-glucosamine => UDP-N-acetylmuramate. UDP-N-acetylmuramate + NAD+ <=> UDP-N-acetyl-3-(1-carboxyvinyl)-D-glucosamine + NADH + H+ (R03191, EC 1.3.1.98). Catalysed by UDP-N-acetylmuramate dehydrogenase: SAC06_08935. Alternatively: UDP-N-acetylmuramate + NADP+ <=> UDP-N-acetyl-3-(1-carboxyvinyl)-D-glucosamine + NADPH + H+ (R03192, EC 1.3.1.98). Catalysed by UDP-N-acetylmuramate dehydrogenase: SAC06_08935.

## Reaction sequence 2
1. D-Glucose 1-phosphate => dTDP-glucose. dTTP + D-Glucose 1-phosphate <=> Diphosphate + dTDP-glucose (R02328, EC 2.7.7.24). Catalysed by glucose-1-phosphate thymidylyltransferase: rfbA (SAC06_02570).
2. dTDP-glucose => dTDP-4-oxo-6-deoxy-D-glucose. dTDP-glucose <=> dTDP-4-oxo-6-deoxy-D-glucose + H2O (R06513, EC 4.2.1.46). Catalysed by dTDP-glucose 4,6-dehydratase: rfbB (SAC06_02585).
3. dTDP-4-oxo-6-deoxy-D-glucose <=> dTDP-4-dehydro-beta-L-rhamnose (R06514, EC 5.1.3.13). Catalysed by dTDP-4-dehydrorhamnose 3,5-epimerase/reductase: rfbD (SAC06_02595).
4. dTDP-4-dehydro-beta-L-rhamnose => dTDP-L-rhamnose. dTDP-L-rhamnose + NADP+ <=> dTDP-4-dehydro-beta-L-rhamnose + NADPH + H+ (R02777, EC 1.1.1.133). Catalysed by dTDP-4-dehydrorhamnose 3,5-epimerase/reductase: rfbD.

## Further reactions
- D-Fructose 6-phosphate <=> D-Mannose 6-phosphate. D-Mannose 6-phosphate <=> D-Fructose 6-phosphate (R00772, EC 5.3.1.8). Catalysed by mannose-6-phosphate isomerase: manA (SAC06_07685).
- alpha-D-Glucose 6-phosphate => D-Glucose 1-phosphate. D-Glucose 1-phosphate <=> alpha-D-Glucose 6-phosphate (R00959, EC 5.4.2.2). Catalysed by phosphoglucomutase: pgm (SAC06_00580).
- UDP-N-acetyl-alpha-D-glucosamine <=> UDP-N-acetyl-D-mannosamine (R00420, EC 5.1.3.14). Catalysed by UDP-N-acetylglucosamine 2-epimerase (non-hydrolysing): wecB (SAC06_02535), wecB (SAC06_04655).
- UDP-glucose <=> UDP-alpha-D-galactose (R00291, EC 5.1.3.2). Catalysed by UDP-glucose 4-epimerase: galE (SAC06_02435).
- D-Glucose 1-phosphate => ADP-glucose. ATP + D-Glucose 1-phosphate <=> Diphosphate + ADP-glucose (R00948, EC 2.7.7.27). Catalysed by glucose-1-phosphate adenylyltransferase: SAC06_04795.
- alpha-D-Glucose 6-phosphate <=> D-Fructose 6-phosphate (R13199, EC 5.3.1.9). Catalysed by glucose-6-phosphate isomerase: pgi (SAC06_02115).

This pathway is Biosynthesis of nucleotide sugars - Scrofimicrobium appendicitidis.
KEGG pathway sapp01250
Class: Pathway map

## Modules complete in this genome
- UDP-Glc biosynthesis, Glc => UDP-Glc (M00549)
- dTDP-L-Rha biosynthesis, Glc-1P => dTDP-L-Rha (M00793)
- UDP-GlcNAc biosynthesis, prokaryotes, Fru-6P => UDP-GlcNAc (M00909)
- UDP-MurNAc biosynthesis, Fru-6P => UDP-MurNAc (M00995)
- GDP-Man biosynthesis, Fru-6P => GDP-Man (M01000)
